A KEGG organism pathway
Organism: Chlamydia psittaci 02DC15 (Prokaryotes > Bacteria > Chlamydiota > Chlamydia)
Projected from a reference pathway through KEGG orthologs, so not all of it need apply to this organism.
Only part of this genome's gene assignments is listed here.

## Reactions
- Malonyl-CoA + Acyl-carrier protein => Malonyl-[acyl-carrier protein]. Malonyl-CoA + Acyl-carrier protein <=> CoA + Malonyl-[acyl-carrier protein] (R01626, EC 2.3.1.39). Catalysed by [acyl-carrier-protein] S-malonyltransferase: fabD (CPS0B_0529).
- Apo-[acyl-carrier protein] => Acyl-carrier protein. CoA + Apo-[acyl-carrier protein] <=> Adenosine 3',5'-bisphosphate + Acyl-carrier protein (R01625, EC 2.7.8.7). Catalysed by holo-[acyl-carrier protein] synthase: acpS (CPS0B_0512).

Name of this pathway: Mycolic acid biosynthesis - Chlamydia psittaci 02DC15
KEGG pathway chi00074
Class: Metabolism > Lipid metabolism

Mycolic acids are alpha-alkyl, beta-hydroxy long-chain fatty acids, which are essential components of the cell walls of mycobacteria and related bacteria such as Nocardia and Rhodococcus. The structures of mycolic acids are composed of a meromycolic chain and an alpha-branch. Functional groups and carbon chain lengths vary depending on the genus, species and strain levels of bacteria. Corynebacteria also synthesize mycolic acids, called corynomycolic acids, which are shorter and less modified than mycobacterial mycolic acids. In mycobacteria, the biosynthetic pathway starts with de novo synthesis and elongation of fatty acids by FAS I and FAS II, respectively. FAS II products undergo further elongation, desaturation and modification to produce meromycolic acids, while carboxylation of very-long-chain acyl-CoA further elongated by FAS I yields carboxyacyl-CoA (alpha-branch). Mycolic beta-ketoester formed by condensation of the activated meromycolic chain and the carboxylated acyl chain, upon reduction, leads to the mature mycolate, TMM (trehalose monomycolate). Mycolyltransferase (Ag85) then catalyzes the transfer of a mycolate from TMM to the cell wall arabinogalactan and to other TMMs to form mAGP and TDM (trehalose dimycolate), respectively.
